Aminosugar metabolism in Staphylococcus aureus M0964
Subsystem of AGORA2 Staphylococcus aureus M0964, a genome-scale metabolic model of Staphylococcus aureus M0964, version 2.01. It holds 13 reactions and 16 genes.

- N-acetylneuraminate -> N-acetyl-D-mannosamine + Pyruvate in the cytosol. N-Acetylneuraminate lyase (EC 4.1.3.3), encoded by WUM_RS05340.
- N-acetyl-D-mannosamine + ATP -> N-acetyl-D-mannosamine 6-phosphate(2-) + ADP + H+ in the cytosol. N-Acetyl-D-Mannosamine Kinase (EC 2.7.1.60), encoded by WUM_RS05345.
- N-acetyl-D-mannosamine 6-phosphate(2-) <-> N-acetyl-D-glucosamine 6-phosphate(2-) in the cytosol. N-acetylmannosamine 6-phosphate epimerase (EC 5.1.3.9), encoded by WUM_RS05355.
- N-acetyl-D-glucosamine 6-phosphate(2-) + H2O -> Acetate + D-Glucosamine 6-phosphate in the cytosol. N-Acetylglucosamine-6-Phosphate Deacetylase (EC 3.5.1.25), encoded by WUM_RS07200.
- D-Glucosamine 6-phosphate + H2O -> D-Fructose 6-phosphate + Ammonium in the cytosol. Glucosamine-6-Phosphate Deaminase (EC 3.5.99.6), encoded by WUM_RS06550.
- D-Fructose 6-phosphate + L-glutamine -> D-Glucosamine 6-phosphate + L-glutamate in the cytosol. Glutamine-Fructose-6-Phosphate Transaminase (EC 2.6.1.16), encoded by 1169256.3.2092.peg.
- H2O + UDP-N-acetyl-alpha-D-glucosamine(2-) <-> N-acetyl-D-mannosamine + H+ + UDP in the cytosol. UDP-N-acetyl-D-glucosamine 2-epimerase (Hydrolysis) (EC 3.2.1.183, 5.1.3.14, 5.1.3.7), encoded by WUM_RS04560 or WUM_RS04605 or WUM_RS14400.
- N-Acetyl-D-glucosamine 1-phosphate + H+ + UTP -> Diphosphate + UDP-N-acetyl-alpha-D-glucosamine(2-) in the cytosol. UDP-N-Acetylglucosamine Diphosphorylase (EC 2.7.7.23), encoded by 1169256.3.419_5_4.peg.
- UDP-N-acetyl-alpha-D-glucosamine(2-) <-> UDP-N-acetyl-D-mannosamine in the cytosol. UDP-N-acetylglucosamine 2-epimerase (EC 5.1.3.14), encoded by WUM_RS14400 or WUM_RS04605 or WUM_RS04560.
- UDP-N-acetyl-D-mannosamine + Undecaprenyl diphospho N-acetyl-glucosamine <-> N-Acetyl-beta-D-mannosaminyl-1,4-N-acetyl-D- glucosaminyldiphosphoundecaprenol + H+ + UDP in the cytosol. beta-1,4-N-acetylmannosaminyltransferase (EC 2.4.1.187), encoded by WUM_RS06875.
- H2O + 2 NAD+ + UDP-N-acetyl-D-mannosamine -> 3 H+ + 2 NADH + UDP-N-acetyl-D-mannosaminouronate in the cytosol. UDP-N-acetyl-D-mannosamine oxidoreductase (EC 1.1.1.336), encoded by WUM_RS04600.
- UDP-N-acetyl-alpha-D-glucosamine(2-) <-> UDP-N-acetyl-D-galactosamine(2-) in the cytosol. UDP-N-Acetylglucosamine 4-Epimerase (EC 5.1.3.7), encoded by WUM_RS04595 or WUM_RS04420.
- Phosphoenolpyruvate + UDP-N-acetyl-alpha-D-glucosamine(2-) <-> phosphate + UDP-N-acetyl-3-O-(1-carboxyvinyl)-D-glucosamine in the cytosol. UDP-N-acetylglucosamine 1-carboxyvinyltransferase (EC 2.5.1.7), encoded by WUM_RS14345 or WUM_RS14465.